One subsystem of Andres (Talon-Jost/SynCom), a genome-scale metabolic model of an organism or community that the file does not name: 5 reactions and 2 genes.

- 3 H+ + 3 O2 + 3 NADPH + Methostenol → 4 H2O + CO2 + 3 NADP + Lathosterol in the cytosol. rxn06655 (EC 1.1.1.170), encoded by gnl_DSMZ_unitig_0_quiver_consensus_5587308_5586325.
- H+ + O2 + NADH + Lathosterol → 2 H2O + NAD + Provitamin D3 in the cytosol. 5alpha-cholest-7-en-3beta-ol, NADH:oxygen 5-oxidoreductase (EC 1.14.19.20, 1.14.21.6), encoded by gnl_DSMZ_unitig_0_quiver_consensus_5207922_5207155.
- H+ + O2 + NADPH + Lathosterol → 2 H2O + NADP + Provitamin D3 in the cytosol. 5alpha-cholest-7-en-3beta-ol, NADPH:oxygen 5-oxidoreductase (EC 1.14.19.20, 1.14.21.6), encoded by gnl_DSMZ_unitig_0_quiver_consensus_5207922_5207155.
- NADP + Episterol ⇌ NADPH + 5,7,24(28)-Ergostatrienol in the cytosol. 5alpha-cholest-7-en-3beta-ol, NAD(P)H:oxygen 5-oxidoreductase (EC 1.14.19.20, 1.14.21.6), encoded by gnl_DSMZ_unitig_0_quiver_consensus_5207922_5207155.
- NADP + Episterol ⇌ H+ + NADPH + 5-Dehydroepisterol in the cytosol. 5alpha-cholest-7-en-3beta-ol, NAD(P)H:oxygen 5-oxidoreductase (EC 1.14.19.20, 1.14.21.6), encoded by gnl_DSMZ_unitig_0_quiver_consensus_5207922_5207155.

Genes: gnl_DSMZ_unitig_0_quiver_consensus_5207922_5207155, gnl_DSMZ_unitig_0_quiver_consensus_5587308_5586325

Subsystem: cholesterol biosynthesis (plants, early side-chain reductase)